AGORA2 Blautia torques ERR2221100: Biotin metabolism
Organism: Blautia torques ERR2221100
5 reactions and 7 genes.

1. 8-amino-7-oxononanoate synthase (AOXSr), EC 2.3.1.47
   L-alanine + proton + Pimeloyl-CoA <=> 8-Amino-7-oxononanoate + Carbon dioxide + Coenzyme A  (cytosol)
   Genes: ERR2221100.contigs.RAST.CDS.1983

2. adenosylmethionine-8-amino-7-oxononanoate transaminase (AMAOTr), EC 2.6.1.62
   8-Amino-7-oxononanoate + S-Adenosyl-L-methionine <=> S-Adenosyl-4-methylthio-2-oxobutanoate + 7,8-Diaminononanoate  (cytosol)
   Genes: ERR2221100.contigs.RAST.CDS.1984

3. dethiobiotin synthase (DBTS), EC 6.3.3.3
   ATP + Carbon dioxide + 7,8-Diaminononanoate => ADP + Dethiobiotin + 3 proton + hydrogenphosphate  (cytosol)
   Genes: ERR2221100.contigs.RAST.CDS.1985

4. Biotin synthase (BTS4), EC 2.8.1.6
   S-Adenosyl-L-methionine + Dethiobiotin + Sulfur => Biotin + 5-Deoxyadenosine + proton + L-methionine  (cytosol)
   Genes: ERR2221100.contigs.RAST.CDS.1533

5. biotin-carboxyl-carrier-protein:carbon-dioxide ligase (ADP-forming) (BTNCLi)
   Holocarboxylase (biotin covalent bound to Lys residue of apoC) + ATP + Bicarbonate => ADP + Carboxybiotin-carboxyl-carrier protein + proton + hydrogenphosphate  (cytosol)
   Genes: unknown gene and ERR2221100.contigs.RAST.CDS.1316 and ERR2221100.contigs.RAST.CDS.1539 and ERR2221100.contigs.RAST.CDS.1318

Genes: ERR2221100.contigs.RAST.CDS.1984, ERR2221100.contigs.RAST.CDS.1983, ERR2221100.contigs.RAST.CDS.1316, ERR2221100.contigs.RAST.CDS.1539, ERR2221100.contigs.RAST.CDS.1318, ERR2221100.contigs.RAST.CDS.1533, ERR2221100.contigs.RAST.CDS.1985